Pathway: Metabolic pathways - Buchananella felis (part 2 of 2)
KEGG pathway bfy01100
Organism: Buchananella felis (Prokaryotes > Bacteria > Actinomycetota > Buchananella)
Projected from a reference pathway through KEGG orthologs, so not all of it need apply to this organism.
Only part of this genome's gene assignments is listed here.

Further reactions:
* 2,5-Diamino-6-(5'-triphosphoryl-3',4'-trihydroxy-2'-oxopentyl)-amino-4-oxopyrimidine <=> 7,8-Dihydroneopterin 3'-triphosphate. 7,8-Dihydroneopterin 3'-triphosphate + H2O <=> 2,5-Diamino-6-(5'-triphosphoryl-3',4'-trihydroxy-2'-oxopentyl)-amino-4-oxopyrimidine (R04639, EC 3.5.4.16). Catalysed by GTP cyclohydrolase IA: folE.
* 6-(Hydroxymethyl)-7,8-dihydropterin <=> Dihydropteroate. 6-(Hydroxymethyl)-7,8-dihydropterin + 4-Aminobenzoate <=> Dihydropteroate + H2O (R03066, EC 2.5.1.15). Catalysed by dihydropteroate synthase: folP (ABYF36_05445).
* 6-Hydroxymethyl-7,8-dihydropterin diphosphate <=> Dihydropteroate. 6-Hydroxymethyl-7,8-dihydropterin diphosphate + 4-Aminobenzoate <=> Diphosphate + Dihydropteroate (R03067, EC 2.5.1.15). Catalysed by dihydropteroate synthase: folP.
* L-Methionine <=> S-Adenosyl-L-methionine. Orthophosphate + Diphosphate + S-Adenosyl-L-methionine <=> ATP + L-Methionine + H2O (R00177, EC 2.5.1.6). Catalysed by S-adenosylmethionine synthetase: metK (ABYF36_08695).
* 5'-Methylthioadenosine <=> 5-Methylthio-D-ribose. 5'-Methylthioadenosine + H2O <=> Adenine + 5-Methylthio-D-ribose (R01401, EC 3.2.2.9). Catalysed by adenosylhomocysteine nucleosidase: mtnN (ABYF36_04695).
* (1R,6R)-6-Hydroxy-2-succinylcyclohexa-2,4-diene-1-carboxylate <=> 2-Succinylbenzoate. 2-Succinylbenzoate + H2O <=> (1R,6R)-6-Hydroxy-2-succinylcyclohexa-2,4-diene-1-carboxylate (R04031, EC 4.2.1.113). Catalysed by o-succinylbenzoate synthase: ABYF36_05610.
* 2-Succinylbenzoyl-CoA <=> 1,4-Dihydroxy-2-naphthoyl-CoA. 2-Succinylbenzoyl-CoA <=> 1,4-Dihydroxy-2-naphthoyl-CoA + H2O (R07263, EC 4.1.3.36). Catalysed by naphthoate synthase: ABYF36_05550.
* Glycine <=> L-Serine. 5,10-Methylenetetrahydrofolate + Glycine + H2O <=> Tetrahydrofolate + L-Serine (R00945, EC 2.1.2.1). Catalysed by glycine hydroxymethyltransferase: glyA (ABYF36_06415).
* L-Glutamate <=> L-Glutamyl-tRNA(Glu). tRNA(Glu) + L-Glutamate + ATP <=> L-Glutamyl-tRNA(Glu) + Diphosphate + AMP (R05578, EC 6.1.1.17). Catalysed by glutamyl-tRNA synthetase: gltX (ABYF36_07045).
* Protoporphyrin <=> Heme. Protoporphyrin + Fe2+ <=> Heme + 2 H+ (R00310, EC 4.98.1.1). Catalysed by protoporphyrin/coproporphyrin ferrochelatase: hemH (ABYF36_00725).
* Glycine <=> Ammonia. Glycine + Tetrahydrofolate + NAD+ <=> 5,10-Methylenetetrahydrofolate + Ammonia + CO2 + NADH + H+ (R01221, EC 1.4.1.27). Catalysed by dihydrolipoyl dehydrogenase: lpdA.
* 3-Ketoglutaryl-[acp] methyl ester <=> 3-Hydroxyglutaryl-[acp] methyl ester. 3-Ketoglutaryl-[acp] methyl ester + NADPH + H+ <=> 3-Hydroxyglutaryl-[acp] methyl ester + NADP+ (R10116, EC 1.1.1.100). Catalysed by 3-oxoacyl-[acyl-carrier protein] reductase: fabG.
* 3-Ketopimeloyl-[acp] methyl ester <=> 3-Hydroxypimeloyl-[acp] methyl ester. 3-Ketopimeloyl-[acp] methyl ester + NADPH + H+ <=> 3-Hydroxypimeloyl-[acp] methyl ester + NADP+ (R10120, EC 1.1.1.100). Catalysed by 3-oxoacyl-[acyl-carrier protein] reductase: fabG.
* Guanosine <=> alpha-D-Ribose 1-phosphate. Guanosine + Orthophosphate <=> Guanine + alpha-D-Ribose 1-phosphate (R02147, EC 2.4.2.1). Catalysed by purine-nucleoside phosphorylase: deoD (ABYF36_08010).
* Thiamin monophosphate <=> Thiamin diphosphate. ATP + Thiamin monophosphate <=> ADP + Thiamin diphosphate (R00617, EC 2.7.4.16). Catalysed by thiamine-monophosphate kinase: thiL (ABYF36_07620).
* 2,3,4,5-Tetrahydrodipicolinate <=> N-Succinyl-2-L-amino-6-oxoheptanedioate. Succinyl-CoA + 2,3,4,5-Tetrahydrodipicolinate + H2O <=> CoA + N-Succinyl-2-L-amino-6-oxoheptanedioate (R04365, EC 2.3.1.117). Catalysed by 2,3,4,5-tetrahydropyridine-2,6-dicarboxylate N-succinyltransferase: dapD (ABYF36_02350).
* L-Homoserine <=> O-Succinyl-L-homoserine. Succinyl-CoA + L-Homoserine <=> CoA + O-Succinyl-L-homoserine (R01777, EC 2.3.1.46). Catalysed by homoserine O-acetyltransferase/O-succinyltransferase: ABYF36_05400.
* L-Homoserine <=> O-Phospho-L-homoserine. ATP + L-Homoserine <=> ADP + O-Phospho-L-homoserine (R01771, EC 2.7.1.39). Catalysed by homoserine kinase: thrB (ABYF36_01705).
* L-Homocysteine <=> L-Methionine. 5-Methyltetrahydropteroyltri-L-glutamate + L-Homocysteine <=> Tetrahydropteroyltri-L-glutamate + L-Methionine (R04405, EC 2.1.1.14). Catalysed by 5-methyltetrahydropteroyltriglutamate--homocysteine methyltransferase: metE (ABYF36_04805).
* Coproporphyrin III <=> Fe-coproporphyrin III. Fe-coproporphyrin III + 2 H+ <=> Coproporphyrin III + Fe2+ (R11329, EC 4.99.1.9). Catalysed by protoporphyrin/coproporphyrin ferrochelatase: hemH.
* Nicotinate D-ribonucleotide <=> Deamino-NAD+. ATP + Nicotinate D-ribonucleotide <=> Diphosphate + Deamino-NAD+ (R03005, EC 2.7.7.18). Catalysed by nicotinate-nucleotide adenylyltransferase: nadD (ABYF36_07790).
* Deamino-NAD+ <=> NAD+. ATP + Deamino-NAD+ + L-Glutamine + H2O <=> AMP + Diphosphate + NAD+ + L-Glutamate (R00257, EC 6.3.5.1). Catalysed by NAD+ synthase (glutamine-hydrolysing): nadE (ABYF36_00435).
* (Z)-But-2-ene-1,2,3-tricarboxylate <=> (2S,3R)-3-Hydroxybutane-1,2,3-tricarboxylate. (2S,3R)-3-Hydroxybutane-1,2,3-tricarboxylate <=> (Z)-But-2-ene-1,2,3-tricarboxylate + H2O (R04425, EC 4.2.1.99). Catalysed by aconitate hydratase A / 2-methylisocitrate dehydratase: acnA.
* 4-Methyl-2-oxopentanoate + Thiamin diphosphate <=> 3-Methyl-1-hydroxybutyl-ThPP + CO2 (R07601, EC 1.2.4.4). Catalysed by 2-oxoisovalerate dehydrogenase E1 component subunit beta: ABYF36_04150.
* 3-Methyl-1-hydroxybutyl-ThPP + Enzyme N6-(lipoyl)lysine <=> [Dihydrolipoyllysine-residue (2-methylpropanoyl)transferase] S-(3-methylbutanoyl)dihydrolipoyllysine + Thiamin diphosphate (R07602, EC 1.2.4.4). Catalysed by 2-oxoisovalerate dehydrogenase E1 component subunit beta: ABYF36_04150.
* N-Acetyl-L-glutamate <=> N-Acetyl-L-glutamate 5-phosphate. ATP + N-Acetyl-L-glutamate <=> ADP + N-Acetyl-L-glutamate 5-phosphate (R02649, EC 2.7.2.8). Catalysed by acetylglutamate kinase: argB (ABYF36_00405).
* N-Acetyl-L-glutamate 5-phosphate <=> N-Acetyl-L-glutamate 5-semialdehyde. N-Acetyl-L-glutamate 5-semialdehyde + Orthophosphate + NADP+ <=> N-Acetyl-L-glutamate 5-phosphate + NADPH + H+ (R03443, EC 1.2.1.38). Catalysed by N-acetyl-gamma-glutamyl-phosphate reductase: argC (ABYF36_00415).
* Indoleglycerol phosphate <=> Indole. Indoleglycerol phosphate <=> Indole + D-Glyceraldehyde 3-phosphate (R02340, EC 4.2.1.20). Catalysed by tryptophan synthase alpha chain: trpA (ABYF36_09185).
* 2-Dehydro-3-deoxy-D-arabino-heptonate 7-phosphate <=> 3-Dehydroquinate. 2-Dehydro-3-deoxy-D-arabino-heptonate 7-phosphate <=> 3-Dehydroquinate + Orthophosphate (R03083, EC 4.2.3.4). Catalysed by shikimate kinase / 3-dehydroquinate synthase: aroB (ABYF36_08570).
* Shikimate <=> Shikimate 3-phosphate. ATP + Shikimate <=> ADP + Shikimate 3-phosphate (R02412, EC 2.7.1.71). Catalysed by shikimate kinase / 3-dehydroquinate synthase: aroB.
* 5-O-(1-Carboxyvinyl)-3-phosphoshikimate <=> Chorismate. 5-O-(1-Carboxyvinyl)-3-phosphoshikimate <=> Chorismate + Orthophosphate (R01714, EC 4.2.3.5). Catalysed by chorismate synthase: aroC (ABYF36_08565).
* 2-Oxo-3-hydroxy-4-phosphobutanoate <=> O-Phospho-4-hydroxy-L-threonine. O-Phospho-4-hydroxy-L-threonine + 2-Oxoglutarate <=> 2-Oxo-3-hydroxy-4-phosphobutanoate + L-Glutamate (R05085, EC 2.6.1.52). Catalysed by phosphoserine aminotransferase: serC.
* Inosine <=> Hypoxanthine. Inosine + Orthophosphate <=> Hypoxanthine + alpha-D-Ribose 1-phosphate (R01863, EC 2.4.2.1). Catalysed by purine-nucleoside phosphorylase: deoD.
* Thiamin monophosphate <=> Thiamine. Thiamin monophosphate + H2O <=> Thiamine + Orthophosphate (R02135, EC 3.1.3.100). Catalysed by ribosome biogenesis GTPase / thiamine phosphate phosphatase: rsgA (ABYF36_01835).
* L-Glutamine <=> Carbamoyl phosphate. 2 ATP + L-Glutamine + HCO3- + H2O <=> 2 ADP + Orthophosphate + L-Glutamate + Carbamoyl phosphate (R00575, EC 6.3.5.5). Catalysed by carbamoyl-phosphate synthase large subunit: carB (ABYF36_08625).
* Orotate + 5-Phospho-alpha-D-ribose 1-diphosphate <=> Orotidine 5'-phosphate. Orotidine 5'-phosphate + Diphosphate <=> Orotate + 5-Phospho-alpha-D-ribose 1-diphosphate (R01870, EC 2.4.2.10). Catalysed by orotate phosphoribosyltransferase: pyrE (ABYF36_03360).
* Orotidine 5'-phosphate <=> UMP. Orotidine 5'-phosphate <=> UMP + CO2 (R00965, EC 4.1.1.23). Catalysed by orotidine-5'-phosphate decarboxylase: pyrF (ABYF36_08630).
* D-Glucose 1-phosphate <=> ADP-glucose. ATP + D-Glucose 1-phosphate <=> Diphosphate + ADP-glucose (R00948, EC 2.7.7.27). Catalysed by glucose-1-phosphate adenylyltransferase: glgC (ABYF36_00180).
* Amylose <=> Starch (R02110, EC 2.4.1.18). Catalysed by 1,4-alpha-glucan branching enzyme: glgB (ABYF36_01580).
* L-Threonine <=> 2-Oxobutanoate. L-Threonine <=> 2-Oxobutanoate + Ammonia (R00996, EC 4.3.1.19). Catalysed by threonine dehydratase: ilvA (ABYF36_07160).
* S-Adenosyl-L-homocysteine <=> S-Ribosyl-L-homocysteine. S-Adenosyl-L-homocysteine + H2O <=> S-Ribosyl-L-homocysteine + Adenine (R00194, EC 3.2.2.9). Catalysed by adenosylhomocysteine nucleosidase: mtnN.
* D-Glucosamine 6-phosphate <=> alpha-D-Glucosamine 1-phosphate. alpha-D-Glucosamine 1-phosphate <=> D-Glucosamine 6-phosphate (R02060, EC 5.4.2.10). Catalysed by phosphoglucosamine mutase: glmM (ABYF36_06025).
* UDP-N-acetyl-alpha-D-glucosamine <=> UDP-N-acetyl-3-(1-carboxyvinyl)-D-glucosamine. Phosphoenolpyruvate + UDP-N-acetyl-alpha-D-glucosamine <=> UDP-N-acetyl-3-(1-carboxyvinyl)-D-glucosamine + Orthophosphate (R00660, EC 2.5.1.7). Catalysed by UDP-N-acetylglucosamine 1-carboxyvinyltransferase: murA (ABYF36_07110).
* Very-long-chain acyl-CoA <=> Very-long-chain alpha-carboxyacyl-CoA. ATP + Very-long-chain acyl-CoA + HCO3- <=> ADP + Orthophosphate + Very-long-chain alpha-carboxyacyl-CoA (R13256, EC 6.4.1.-). Catalysed by propionyl-CoA/long-chain acyl-CoA carboxylase carboxyl transferase subunit: ABYF36_02295.
* 1-(2-Carboxyphenylamino)-1-deoxy-D-ribulose 5-phosphate <=> Indoleglycerol phosphate. 1-(2-Carboxyphenylamino)-1-deoxy-D-ribulose 5-phosphate <=> Indoleglycerol phosphate + CO2 + H2O (R03508, EC 4.1.1.48). Catalysed by indole-3-glycerol phosphate synthase: trpC (ABYF36_09195).
* Indoleglycerol phosphate <=> L-Tryptophan. L-Serine + Indoleglycerol phosphate <=> L-Tryptophan + D-Glyceraldehyde 3-phosphate + H2O (R02722, EC 4.2.1.20). Catalysed by tryptophan synthase alpha chain: trpA.
* (2R)-3-Sulfolactate <=> 3-Sulfopyruvate. (2R)-3-Sulfolactate + NAD+ <=> 3-Sulfopyruvate + NADH + H+ (R07136, EC 1.1.1.37). Catalysed by malate dehydrogenase: ABYF36_06375.
* O-Phospho-L-homoserine <=> L-Threonine. O-Phospho-L-homoserine + H2O <=> L-Threonine + Orthophosphate (R01466, EC 4.2.3.1). Catalysed by threonine synthase: thrC (ABYF36_01710).
* Nitrate <=> Nitrite. Nitrite + Acceptor + H2O <=> Nitrate + Reduced acceptor (R00798, EC 1.7.99.-). Catalysed by nitrate reductase / nitrite oxidoreductase, beta subunit: narH (ABYF36_04620); nitrate reductase gamma subunit: narI (ABYF36_04630).
* GTP <=> (8S)-3',8-Cyclo-7,8-dihydroguanosine 5'-triphosphate. GTP + S-Adenosyl-L-methionine + Reduced acceptor <=> (8S)-3',8-Cyclo-7,8-dihydroguanosine 5'-triphosphate + 5'-Deoxyadenosine + L-Methionine + Acceptor (R09394, EC 4.1.99.22). Catalysed by GTP 3',8-cyclase: moaA (ABYF36_04605).
* (8S)-3',8-Cyclo-7,8-dihydroguanosine 5'-triphosphate <=> Precursor Z. (8S)-3',8-Cyclo-7,8-dihydroguanosine 5'-triphosphate + H2O <=> Precursor Z + Diphosphate (R11372, EC 4.6.1.17). Catalysed by cyclic pyranopterin monophosphate synthase: moaC (ABYF36_04655).
* L-Serine <=> Pyruvate. L-Serine <=> Pyruvate + Ammonia (R00220, EC 4.3.1.19). Catalysed by threonine dehydratase: ilvA.
* (R)-2-Methylmalate <=> 2-Methylmaleate. (R)-2-Methylmalate <=> 2-Methylmaleate + H2O (R03896, EC 4.2.1.35). Catalysed by 3-isopropylmalate/(R)-2-methylmalate dehydratase large subunit: leuC; 3-isopropylmalate/(R)-2-methylmalate dehydratase small subunit: leuD.
* 2-Methylmaleate <=> D-erythro-3-Methylmalate. 2-Methylmaleate + H2O <=> D-erythro-3-Methylmalate (R03898, EC 4.2.1.35). Catalysed by 3-isopropylmalate/(R)-2-methylmalate dehydratase large subunit: leuC; 3-isopropylmalate/(R)-2-methylmalate dehydratase small subunit: leuD.
* Dihydrolipoylprotein <=> Lipoylprotein. Dihydrolipoylprotein + NAD+ <=> Lipoylprotein + NADH + H+ (R03815, EC 1.8.1.4). Catalysed by dihydrolipoyl dehydrogenase: lpdA.
* (S)-1-Pyrroline-5-carboxylate <=> L-Proline. L-Proline + NAD+ <=> (S)-1-Pyrroline-5-carboxylate + NADH + H+ (R01248, EC 1.5.1.2). Catalysed by pyrroline-5-carboxylate reductase: proC.
* Prephenate <=> Phenylpyruvate. Prephenate <=> Phenylpyruvate + H2O + CO2 (R01373, EC 4.2.1.51). Catalysed by prephenate dehydratase: pheA (ABYF36_04870).
* alpha-D-Glucose 6-phosphate <=> D-Glucose 1-phosphate. D-Glucose 1-phosphate <=> alpha-D-Glucose 6-phosphate (R00959, EC 5.4.2.2). Catalysed by phosphoglucomutase: pgm (ABYF36_04850).
* L-Arogenate <=> L-Phenylalanine. L-Arogenate <=> L-Phenylalanine + H2O + CO2 (R00691, EC 4.2.1.51). Catalysed by prephenate dehydratase: pheA.
* Nitrate <=> Nitrite. Nitrate + Hydroquinone <=> Nitrite + Quinone + H2O (R09497, EC 1.7.5.1). Catalysed by nitrate reductase / nitrite oxidoreductase, beta subunit: narH; nitrate reductase gamma subunit: narI.
* Starch <=> D-Glucose 1-phosphate. Starch + Orthophosphate <=> Amylose + D-Glucose 1-phosphate (R02111, EC 2.4.1.1). Catalysed by 4-alpha-glucanotransferase: malQ (ABYF36_07200).
* D-Glucose 1-phosphate <=> D-Glucose 6-phosphate (R08639, EC 5.4.2.2). Catalysed by phosphoglucomutase: pgm.
* UDP-N-acetyl-alpha-D-glucosamine <=> UDP-N-acetyl-D-mannosamine (R00420, EC 5.1.3.14). Catalysed by UDP-N-acetylglucosamine 2-epimerase (non-hydrolysing): wecB (ABYF36_02200), wecB (ABYF36_05335).
* UDP-alpha-D-galactose <=> UDP-alpha-D-galactofuranose (R00505, EC 5.4.99.9). Catalysed by UDP-galactopyranose mutase: glf (ABYF36_02170).
* Ubiquinone + NADH + H+ => Ubiquinol + NAD+. Ubiquinone + NADH + H+ + 4 H+ <=> Ubiquinol + NAD+ + 4 H+ (R11945, EC 7.1.1.2). Catalysed by NADH-quinone oxidoreductase subunit A: ABYF36_05635; NADH-quinone oxidoreductase subunit D: ABYF36_05650; NADH-quinone oxidoreductase subunit E: nuoE (ABYF36_05655); NADH-quinone oxidoreductase subunit F: nuoF (ABYF36_05660); NADH-quinone oxidoreductase subunit H: nuoH (ABYF36_05670); NADH-quinone oxidoreductase subunit I: nuoI (ABYF36_05675); NADH-quinone oxidoreductase subunit K: nuoK (ABYF36_05685); NADH-quinone oxidoreductase subunit L: nuoL (ABYF36_05690); NADH-quinone oxidoreductase subunit N: nuoN (ABYF36_05700).
* D-Ribose 5-phosphate + D-Glyceraldehyde 3-phosphate + L-Glutamine <=> Pyridoxal phosphate. D-Ribose 5-phosphate + D-Glyceraldehyde 3-phosphate + L-Glutamine <=> Pyridoxal phosphate + L-Glutamate + 3 H2O + Orthophosphate (R10089, EC 4.3.3.6). Catalysed by pyridoxal 5'-phosphate synthase pdxS subunit: pdxS (ABYF36_08410); pyridoxal 5'-phosphate synthase pdxT subunit: pdxT (ABYF36_08420).
* 2-Oxoadipate <=> Glutaryl-CoA. 2-Oxoadipate + CoA + NAD+ <=> Glutaryl-CoA + CO2 + NADH + H+ (R01933, EC 1.2.1.-). Catalysed by dihydrolipoyl dehydrogenase: lpdA.
* 3-Oxostearoyl-[acp] <=> (3R)-3-Hydroxyoctadecanoyl-[acyl-carrier protein]. 3-Oxostearoyl-[acp] + NADPH + H+ <=> (3R)-3-Hydroxyoctadecanoyl-[acyl-carrier protein] + NADP+ (R07763, EC 1.1.1.100). Catalysed by 3-oxoacyl-[acyl-carrier protein] reductase: fabG.
* Propanoyl-CoA <=> Propanoyl phosphate. Propanoyl-CoA + Orthophosphate <=> Propanoyl phosphate + CoA (R00921, EC 2.3.1.8). Catalysed by phosphate acetyltransferase: pta.
* Fumarate <=> L-Aspartate. L-Aspartate <=> Fumarate + Ammonia (R00490, EC 4.3.1.1). Catalysed by aspartate ammonia-lyase: aspA (ABYF36_00530).
* L-Glutamate <=> L-Glutamine. L-Glutamine + H2O <=> L-Glutamate + Ammonia (R00256, EC 3.5.1.2, 6.3.5.5). Catalysed by carbamoyl-phosphate synthase large subunit: carB; phosphoribosylformylglycinamidine synthase subunit PurQ / glutaminase: purQ.
* L-Glutamate <=> D-Glutamate (R00260, EC 5.1.1.3). Catalysed by glutamate racemase: murI (ABYF36_02015).
* L-Threonine <=> L-2-Amino-3-oxobutanoic acid. L-Threonine + NAD+ <=> L-2-Amino-3-oxobutanoic acid + NADH + H+ (R01465, EC 1.1.1.103). Catalysed by threonine 3-dehydrogenase: tdh (ABYF36_06070).
* Pyruvate <=> Acetyl-CoA. Pyruvate + CoA + NAD+ <=> Acetyl-CoA + CO2 + NADH + H+ (R00209, EC 1.2.1.104). Catalysed by pyruvate dehydrogenase E1 component: aceE (ABYF36_00525); dihydrolipoyl dehydrogenase: lpdA; pyruvate dehydrogenase E2 component (dihydrolipoyllysine-residue acetyltransferase): sucB (ABYF36_00100).
* D-Alanine <=> D-Alanyl-D-alanine. ATP + 2 D-Alanine <=> ADP + Orthophosphate + D-Alanyl-D-alanine (R01150, EC 6.3.2.4). Catalysed by D-alanine-D-alanine ligase: ABYF36_07125.
* Phosphoenolpyruvate <=> Pyruvate. Nucleoside triphosphate + Pyruvate <=> NDP + Phosphoenolpyruvate (R02320, EC 2.7.1.40). Catalysed by pyruvate kinase: pyk.
* 2-Oxoglutarate <=> Succinyl-CoA. 2-Oxoglutarate + CoA + NAD+ <=> Succinyl-CoA + CO2 + NADH + H+ (R08549, EC 1.2.1.105). Catalysed by dihydrolipoyl dehydrogenase: lpdA.
* D-Glutamate <=> D-Glutamine. D-Glutamine + H2O <=> D-Glutamate + Ammonia (R01579, EC 3.5.1.2). Catalysed by phosphoribosylformylglycinamidine synthase subunit PurQ / glutaminase: purQ.
* Itaconate <=> Itaconyl-CoA. ATP + Itaconate + CoA <=> ADP + Orthophosphate + Itaconyl-CoA (R02404, EC 6.2.1.5). Catalysed by succinyl-CoA synthetase alpha subunit: sucD; succinyl-CoA synthetase beta subunit: sucC.
* D-Fructose 6-phosphate <=> D-Fructose 1,6-bisphosphate. Diphosphate + D-Fructose 6-phosphate <=> Orthophosphate + D-Fructose 1,6-bisphosphate (R00764, EC 2.7.1.90). Catalysed by ATP-dependent phosphofructokinase / diphosphate-dependent phosphofructokinase: ABYF36_02585.
* Guanosine 3'-diphosphate 5'-triphosphate <=> Guanosine 3',5'-bis(diphosphate). Guanosine 3'-diphosphate 5'-triphosphate + H2O <=> Guanosine 3',5'-bis(diphosphate) + Orthophosphate (R03409, EC 3.6.1.11, 3.6.1.40). Catalysed by exopolyphosphatase / guanosine-5'-triphosphate,3'-diphosphate pyrophosphatase: ABYF36_05800.
* GDP <=> GTP. GTP + Pyruvate <=> GDP + Phosphoenolpyruvate (R00430, EC 2.7.1.40). Catalysed by pyruvate kinase: pyk.
* Guanine <=> GMP. GMP + Diphosphate <=> Guanine + 5-Phospho-alpha-D-ribose 1-diphosphate (R01229, EC 2.4.2.8). Catalysed by hypoxanthine phosphoribosyltransferase: hpt (ABYF36_05430).
* Xanthine <=> Xanthosine 5'-phosphate. Xanthosine 5'-phosphate + Diphosphate <=> Xanthine + 5-Phospho-alpha-D-ribose 1-diphosphate (R02142, EC 2.4.2.8). Catalysed by hypoxanthine phosphoribosyltransferase: hpt.
* Xanthosine <=> Xanthine. Xanthosine + Orthophosphate <=> Xanthine + alpha-D-Ribose 1-phosphate (R02297, EC 2.4.2.1). Catalysed by purine-nucleoside phosphorylase: deoD.
* dGTP <=> dGMP. dGTP + H2O <=> dGMP + Diphosphate (R01855, EC 3.6.1.-). Catalysed by XTP/dITP diphosphohydrolase: rdgB (ABYF36_02000).
* Deoxyguanosine <=> Guanine. Deoxyguanosine + Orthophosphate <=> Guanine + 2-Deoxy-D-ribose 1-phosphate (R01969, EC 2.4.2.1). Catalysed by purine-nucleoside phosphorylase: deoD.
* Tetrahydrofolate <=> 10-Formyltetrahydrofolate. 10-Formyltetrahydrofolate + H2O <=> Formate + Tetrahydrofolate (R00944, EC 3.5.1.10). Catalysed by formyltetrahydrofolate deformylase: purU (ABYF36_06395).
* Tetrahydrofolate <=> 10-Formyltetrahydrofolate. L-Methionyl-tRNA + 10-Formyltetrahydrofolate <=> Tetrahydrofolate + N-Formylmethionyl-tRNA (R03940, EC 2.1.2.9). Catalysed by methionyl-tRNA formyltransferase: fmt (ABYF36_08735).
* Tetrahydrofolate <=> 5,10-Methenyltetrahydrofolate. 5'-Phosphoribosylglycinamide + 5,10-Methenyltetrahydrofolate + H2O <=> 5'-Phosphoribosyl-N-formylglycinamide + Tetrahydrofolate (R04326, EC 2.1.2.2). Catalysed by phosphoribosylglycinamide formyltransferase 1: purN.
* Adenosine <=> Adenine. Adenosine + Orthophosphate <=> Adenine + alpha-D-Ribose 1-phosphate (R01561, EC 2.4.2.1). Catalysed by purine-nucleoside phosphorylase: deoD.
* dATP <=> dADP. dATP + Pyruvate <=> dADP + Phosphoenolpyruvate (R01138, EC 2.7.1.40). Catalysed by pyruvate kinase: pyk.
* Deoxyadenosine <=> Adenine. Deoxyadenosine + Orthophosphate <=> Adenine + 2-Deoxy-D-ribose 1-phosphate (R02557, EC 2.4.2.1). Catalysed by purine-nucleoside phosphorylase: deoD.
* Hypoxanthine <=> Deoxyinosine. Deoxyinosine + Orthophosphate <=> Hypoxanthine + 2-Deoxy-D-ribose 1-phosphate (R02748, EC 2.4.2.1). Catalysed by purine-nucleoside phosphorylase: deoD.
* IMP <=> Hypoxanthine. IMP + Diphosphate <=> Hypoxanthine + 5-Phospho-alpha-D-ribose 1-diphosphate (R01132, EC 2.4.2.8). Catalysed by hypoxanthine phosphoribosyltransferase: hpt.
* Dimethylallyl diphosphate <=> tRNA containing 6-isopentenyladenosine. Dimethylallyl diphosphate + tRNA adenine <=> Diphosphate + tRNA containing 6-isopentenyladenosine (R01122, EC 2.5.1.75). Catalysed by tRNA dimethylallyltransferase: miaA (ABYF36_00925).
* 3-Methyl-2-oxobutanoic acid <=> [Dihydrolipoyllysine-residue (2-methylpropanoyl)transferase] S-(2-methylpropanoyl)dihydrolipoyllysine. 3-Methyl-2-oxobutanoic acid + Enzyme N6-(lipoyl)lysine <=> [Dihydrolipoyllysine-residue (2-methylpropanoyl)transferase] S-(2-methylpropanoyl)dihydrolipoyllysine + CO2 (R01701, EC 1.2.4.4). Catalysed by 2-oxoisovalerate dehydrogenase E1 component subunit beta: ABYF36_04150.
* 2-Oxobutanoate <=> 2-(alpha-Hydroxypropyl)thiamine diphosphate. 2-Oxobutanoate + Thiamin diphosphate <=> 2-(alpha-Hydroxypropyl)thiamine diphosphate + CO2 (R10996, EC 1.2.4.4). Catalysed by 2-oxoisovalerate dehydrogenase E1 component subunit beta: ABYF36_04150.
* 2-(alpha-Hydroxypropyl)thiamine diphosphate <=> Enzyme N6-(S-propyldihydrolipoyl)lysine. 2-(alpha-Hydroxypropyl)thiamine diphosphate + Enzyme N6-(lipoyl)lysine <=> Enzyme N6-(S-propyldihydrolipoyl)lysine + Thiamin diphosphate (R10997, EC 1.2.4.4). Catalysed by 2-oxoisovalerate dehydrogenase E1 component subunit beta: ABYF36_04150.
* (S)-3-Methyl-2-oxopentanoic acid <=> [Dihydrolipoyllysine-residue (2-methylpropanoyl)transferase] S-(2-methylbutanoyl)dihydrolipoyllysine. (S)-3-Methyl-2-oxopentanoic acid + Enzyme N6-(lipoyl)lysine <=> [Dihydrolipoyllysine-residue (2-methylpropanoyl)transferase] S-(2-methylbutanoyl)dihydrolipoyllysine + CO2 (R04225, EC 1.2.4.4). Catalysed by 2-oxoisovalerate dehydrogenase E1 component subunit beta: ABYF36_04150.
* beta-D-Glucose <=> beta-D-Glucose 6-phosphate. Polyphosphate + beta-D-Glucose <=> Polyphosphate + beta-D-Glucose 6-phosphate (R02187, EC 2.7.1.63). Catalysed by polyphosphate glucokinase: ppgK.
* Cytidine <=> Uridine. Cytidine + H2O <=> Uridine + Ammonia (R01878, EC 3.5.4.5). Catalysed by cytidine deaminase: ABYF36_06490.
* CDP <=> CMP. ATP + CMP <=> ADP + CDP (R00512, EC 2.7.4.25). Catalysed by CMP/dCMP kinase: cmk (ABYF36_08985).
* dCTP <=> dUTP. dCTP + H2O <=> dUTP + Ammonia (R02325, EC 3.5.4.13). Catalysed by dCTP deaminase: dcd (ABYF36_05215).
* dUDP <=> dUMP. ATP + dUMP <=> ADP + dUDP (R02098, EC 2.7.4.9). Catalysed by dTMP kinase: tmk.
* L-Serine <=> 5,10-Methylenetetrahydromethanopterin. L-Serine + 5,6,7,8-Tetrahydromethanopterin <=> 5,10-Methylenetetrahydromethanopterin + Glycine + H2O (R09099, EC 2.1.2.1). Catalysed by glycine hydroxymethyltransferase: glyA.
* Hydroxyproline <=> L-1-Pyrroline-3-hydroxy-5-carboxylate. Hydroxyproline + NAD+ <=> L-1-Pyrroline-3-hydroxy-5-carboxylate + NADH + H+ (R03291, EC 1.5.1.2). Catalysed by pyrroline-5-carboxylate reductase: proC.
* Hydroxyproline <=> L-1-Pyrroline-3-hydroxy-5-carboxylate. Hydroxyproline + NADP+ <=> L-1-Pyrroline-3-hydroxy-5-carboxylate + NADPH + H+ (R03293, EC 1.5.1.2). Catalysed by pyrroline-5-carboxylate reductase: proC.
* alpha-D-Ribose 1-phosphate <=> D-Ribose 5-phosphate (R01057, EC 5.4.2.2). Catalysed by phosphoglucomutase: pgm.
* UMP <=> Uracil. UMP + Diphosphate <=> Uracil + 5-Phospho-alpha-D-ribose 1-diphosphate (R00966, EC 2.4.2.9). Catalysed by uracil phosphoribosyltransferase: upp (ABYF36_05085); pyrimidine operon attenuation protein / uracil phosphoribosyltransferase: pyrR (ABYF36_08605).
* Thiamin diphosphate <=> Thiamin monophosphate. Thiamin diphosphate + H2O <=> Thiamin monophosphate + Orthophosphate (R00615, EC 3.6.1.-). Catalysed by ribosome biogenesis GTPase / thiamine phosphate phosphatase: rsgA.
* Links Ubiquinol and Ubiquinone. 2 Ubiquinol + Oxygen + 4 H+ <=> 2 Ubiquinone + 2 H2O + 4 H+ (R11325, EC 7.1.1.7). Catalysed by cytochrome bd ubiquinol oxidase subunit II: cydB (ABYF36_07705).
* UDP-N-acetylmuramoyl-L-alanyl-gamma-D-glutamyl-meso-2,6-diaminopimelate <=> UDP-N-acetylmuramoyl-L-alanyl-D-glutamyl-6-carboxy-L-lysyl-D-alanyl-D-alanine. ATP + UDP-N-acetylmuramoyl-L-alanyl-gamma-D-glutamyl-meso-2,6-diaminopimelate + D-Alanyl-D-alanine <=> ADP + Orthophosphate + UDP-N-acetylmuramoyl-L-alanyl-D-glutamyl-6-carboxy-L-lysyl-D-alanyl-D-alanine (R04617, EC 6.3.2.10). Catalysed by UDP-N-acetylmuramoyl-tripeptide--D-alanyl-D-alanine ligase: murF (ABYF36_00815).
* UDP-N-acetylmuramoyl-L-alanyl-D-glutamyl-6-carboxy-L-lysyl-D-alanyl-D-alanine <=> Undecaprenyl-diphospho-N-acetylmuramoyl-L-alanyl-D-glutamyl-meso-2,6-diaminopimeloyl-D-alanyl-D-alanine. UDP-N-acetylmuramoyl-L-alanyl-D-glutamyl-6-carboxy-L-lysyl-D-alanyl-D-alanine + di-trans,poly-cis-Undecaprenyl phosphate <=> UMP + Undecaprenyl-diphospho-N-acetylmuramoyl-L-alanyl-D-glutamyl-meso-2,6-diaminopimeloyl-D-alanyl-D-alanine (R05630, EC 2.7.8.13). Catalysed by phospho-N-acetylmuramoyl-pentapeptide-transferase: mraY (ABYF36_00810).
* 3-Hydroxyanthranilate <=> Cinnavalininate. 2 3-Hydroxyanthranilate + 4 Oxygen <=> Cinnavalininate + 2 Superoxide + 2 Hydrogen peroxide + 2 H+ (R02670, EC 1.11.1.6). Catalysed by catalase: ABYF36_02480.
* Nicotinate D-ribonucleotide <=> Deamino-NAD+. Deamino-NAD+ + H2O <=> AMP + Nicotinate D-ribonucleotide (R03004, EC 3.6.1.22). Catalysed by NAD+ diphosphatase: nudC (ABYF36_01980).
* Nicotinate D-ribonucleoside <=> Nicotinate. Nicotinate D-ribonucleoside + Orthophosphate <=> Nicotinate + alpha-D-Ribose 1-phosphate + H+ (R02295, EC 2.4.2.1). Catalysed by purine-nucleoside phosphorylase: deoD.
* dGDP <=> dGTP. dGTP + Pyruvate <=> dGDP + Phosphoenolpyruvate (R01858, EC 2.7.1.40). Catalysed by pyruvate kinase: pyk.
* dGDP <=> dGMP. ATP + dGMP <=> ADP + dGDP (R02090, EC 2.7.4.8). Catalysed by guanylate kinase: gmk.
* dCDP <=> dCMP. ATP + dCMP <=> ADP + dCDP (R01665, EC 2.7.4.25). Catalysed by CMP/dCMP kinase: cmk.
* Links Enzyme N6-(lipoyl)lysine + 4-Methyl-2-oxopentanoate and [Dihydrolipoyllysine-residue (2-methylpropanoyl)transferase] S-(3-methylbutanoyl)dihydrolipoyllysine. 4-Methyl-2-oxopentanoate + Enzyme N6-(lipoyl)lysine <=> [Dihydrolipoyllysine-residue (2-methylpropanoyl)transferase] S-(3-methylbutanoyl)dihydrolipoyllysine + CO2 (R01702, EC 1.2.4.4). Catalysed by 2-oxoisovalerate dehydrogenase E1 component subunit beta: ABYF36_04150.
* Indole <=> L-Tryptophan. L-Serine + Indole <=> L-Tryptophan + H2O (R00674, EC 4.2.1.20). Catalysed by tryptophan synthase alpha chain: trpA.
* O-Phospho-L-serine <=> L-Cysteine. O-Phospho-L-serine + Hydrogen sulfide <=> L-Cysteine + Orthophosphate (R07274, EC 2.5.1.47). Catalysed by cysteine synthase: cysK.
* ADP-glucose <=> alpha-Maltose 1-phosphate. ADP-glucose + D-Glucose 1-phosphate <=> ADP + alpha-Maltose 1-phosphate (R11530, EC 2.4.1.342). Catalysed by alpha-maltose-1-phosphate synthase: glgA (ABYF36_00175).
* Maltose <=> D-Glucose. Amylose + n D-Glucose <=> n Maltose (R05196, EC 2.4.1.25). Catalysed by 4-alpha-glucanotransferase: malQ.
* Propanoate <=> Propanoyl phosphate. ATP + Propanoate <=> ADP + Propanoyl phosphate (R01353, EC 2.7.2.1). Catalysed by acetate kinase: ABYF36_06195.
* D-Tagatose 6-phosphate <=> D-Tagatose 1,6-bisphosphate. D-Tagatose 6-phosphate + ATP <=> D-Tagatose 1,6-bisphosphate + ADP (R03236, EC 2.7.1.11). Catalysed by ATP-dependent phosphofructokinase / diphosphate-dependent phosphofructokinase: ABYF36_02585.
* UDP-L-arabinose <=> UDP-L-arabinofuranose (R09009, EC 5.4.99.9). Catalysed by UDP-galactopyranose mutase: glf.
* CDP-diacylglycerol <=> Phosphatidylglycerophosphate. CDP-diacylglycerol + sn-Glycerol 3-phosphate <=> CMP + Phosphatidylglycerophosphate (R01801, EC 2.7.8.5). Catalysed by CDP-diacylglycerol---glycerol-3-phosphate 3-phosphatidyltransferase: pgsA (ABYF36_00990).
* Cys-Gly <=> Glycine + L-Cysteine. Cys-Gly + H2O <=> L-Cysteine + Glycine (R00899, EC 3.4.11.2). Catalysed by aminopeptidase N: pepN (ABYF36_07230), pepN (ABYF36_08850).
* R-S-Cysteinylglycine <=> S-Substituted L-cysteine. R-S-Cysteinylglycine + H2O <=> S-Substituted L-cysteine + Glycine (R04951, EC 3.4.11.2). Catalysed by aminopeptidase N: pepN.
* L-Asparagine <=> L-Aspartate. ATP + L-Aspartate + L-Glutamine + H2O <=> AMP + Diphosphate + L-Asparagine + L-Glutamate (R00578, EC 6.3.5.4). Catalysed by asparagine synthase (glutamine-hydrolysing): ABYF36_05315.
* ITP <=> IMP. ITP + H2O <=> IMP + Diphosphate (R00720, EC 3.6.1.66). Catalysed by XTP/dITP diphosphohydrolase: rdgB.
* ITP <=> IDP. ATP + IDP <=> ADP + ITP (R00722, EC 2.7.4.6). Catalysed by nucleoside-diphosphate kinase: ndk.
* O-Acetyl-L-homoserine <=> L-Homoserine. Acetyl-CoA + L-Homoserine <=> CoA + O-Acetyl-L-homoserine (R01776, EC 2.3.1.31). Catalysed by homoserine O-acetyltransferase/O-succinyltransferase: ABYF36_05400.
* Nicotinamide-beta-riboside <=> Nicotinamide. Nicotinamide-beta-riboside + Orthophosphate <=> Nicotinamide + alpha-D-Ribose 1-phosphate (R02294, EC 2.4.2.1). Catalysed by purine-nucleoside phosphorylase: deoD.
* Nicotinamide D-ribonucleotide <=> NAD+. NAD+ + H2O <=> AMP + Nicotinamide D-ribonucleotide (R00103, EC 3.6.1.22). Catalysed by NAD+ diphosphatase: nudC.
* Nicotinamide D-ribonucleotide <=> NAD+. ATP + Nicotinamide D-ribonucleotide <=> Diphosphate + NAD+ (R00137, EC 2.7.7.18). Catalysed by nicotinate-nucleotide adenylyltransferase: nadD.
* Deoxycytidine <=> Deoxyuridine. Deoxycytidine + H2O <=> Deoxyuridine + Ammonia (R02485, EC 3.5.4.5). Catalysed by cytidine deaminase: ABYF36_06490.
* Deoxyuridine <=> Uracil. Deoxyuridine + Orthophosphate <=> Uracil + 2-Deoxy-D-ribose 1-phosphate (R02484, EC 2.4.2.1). Catalysed by purine-nucleoside phosphorylase: deoD.
* 2-Deoxy-D-ribose 5-phosphate <=> D-Glyceraldehyde 3-phosphate. 2-Deoxy-D-ribose 5-phosphate <=> D-Glyceraldehyde 3-phosphate + Acetaldehyde (R01066, EC 4.1.2.4). Catalysed by deoxyribose-phosphate aldolase: deoC (ABYF36_06505).
* 3-Oxoacyl-[acyl-carrier protein] <=> (3R)-3-Hydroxyacyl-[acyl-carrier protein]. (3R)-3-Hydroxyacyl-[acyl-carrier protein] + NADP+ <=> 3-Oxoacyl-[acyl-carrier protein] + NADPH + H+ (R02767, EC 1.1.1.100). Catalysed by 3-oxoacyl-[acyl-carrier protein] reductase: fabG.
* UDP-N-acetylmuramoyl-L-alanine <=> UDP-N-acetylmuramoyl-L-alanyl-D-glutamate. ATP + UDP-N-acetylmuramoyl-L-alanine + D-Glutamate <=> ADP + Orthophosphate + UDP-N-acetylmuramoyl-L-alanyl-D-glutamate (R02783, EC 6.3.2.9). Catalysed by UDP-N-acetylmuramoylalanine--D-glutamate ligase: murD (ABYF36_00805).
* UDP-N-acetylmuramoyl-L-alanyl-gamma-D-glutamyl-L-lysine <=> UDPMurNAc(oyl-L-Ala-D-gamma-Glu-L-Lys-D-Ala-D-Ala). ATP + UDP-N-acetylmuramoyl-L-alanyl-gamma-D-glutamyl-L-lysine + D-Alanyl-D-alanine <=> ADP + Orthophosphate + UDPMurNAc(oyl-L-Ala-D-gamma-Glu-L-Lys-D-Ala-D-Ala) (R04573, EC 6.3.2.10). Catalysed by UDP-N-acetylmuramoyl-tripeptide--D-alanyl-D-alanine ligase: murF.
* UDPMurNAc(oyl-L-Ala-D-gamma-Glu-L-Lys-D-Ala-D-Ala) <=> MurAc(oyl-L-Ala-D-gamma-Glu-L-Lys-D-Ala-D-Ala)-diphospho-undecaprenol. UDPMurNAc(oyl-L-Ala-D-gamma-Glu-L-Lys-D-Ala-D-Ala) + di-trans,poly-cis-Undecaprenyl phosphate <=> UMP + MurAc(oyl-L-Ala-D-gamma-Glu-L-Lys-D-Ala-D-Ala)-diphospho-undecaprenol (R05629, EC 2.7.8.13). Catalysed by phospho-N-acetylmuramoyl-pentapeptide-transferase: mraY.
* XTP <=> Xanthosine 5'-phosphate. XTP + H2O <=> Xanthosine 5'-phosphate + Diphosphate (R02720, EC 3.6.1.66). Catalysed by XTP/dITP diphosphohydrolase: rdgB.
* Pantetheine <=> Pantetheine 4'-phosphate. ATP + Pantetheine <=> ADP + Pantetheine 4'-phosphate (R02971, EC 2.7.1.33). Catalysed by type I pantothenate kinase: coaA.
* UDP-N-acetylmuramoyl-L-alanine <=> UDP-N-acetylmuramate. ATP + UDP-N-acetylmuramate + L-Alanine <=> ADP + Orthophosphate + UDP-N-acetylmuramoyl-L-alanine (R03193, EC 6.3.2.8). Catalysed by UDP-N-acetylmuramate--alanine ligase: murC (ABYF36_00795).
* Carbamate <=> Carbamoyl phosphate. ATP + Carbamate <=> ADP + Carbamoyl phosphate (R01395, EC 6.3.5.5). Catalysed by carbamoyl-phosphate synthase large subunit: carB.
* Glutaminyl-tRNA <=> L-Glutamyl-tRNA(Gln). Glutaminyl-tRNA + L-Glutamate + Orthophosphate + ADP <=> L-Glutamyl-tRNA(Gln) + L-Glutamine + ATP + H2O (R03905, EC 6.3.5.7). Catalysed by aspartyl-tRNA(Asn)/glutamyl-tRNA(Gln) amidotransferase subunit A: gatA (ABYF36_06935); aspartyl-tRNA(Asn)/glutamyl-tRNA(Gln) amidotransferase subunit B: gatB (ABYF36_06940); aspartyl-tRNA(Asn)/glutamyl-tRNA(Gln) amidotransferase subunit C: gatC (ABYF36_06930).
* Selenohomocysteine <=> L-Selenomethionine. Selenohomocysteine + 5-Methyltetrahydropteroyltri-L-glutamate <=> L-Selenomethionine + Tetrahydropteroyltri-L-glutamate (R09365, EC 2.1.1.14). Catalysed by 5-methyltetrahydropteroyltriglutamate--homocysteine methyltransferase: metE.
* L-Selenomethionine <=> Selenomethionyl-tRNA(Met). ATP + L-Selenomethionine + tRNA(Met) <=> AMP + Diphosphate + Selenomethionyl-tRNA(Met) (R04773, EC 6.1.1.10). Catalysed by methionyl-tRNA synthetase: metG (ABYF36_02850).

Other genes on the map:
* atpB (ABYF36_01670): F-type H+-transporting ATPase subunit a [K02108]
* atpE (ABYF36_01665): F-type H+-transporting ATPase subunit c [K02110]
* atpA (ABYF36_01650): F-type H+/Na+-transporting ATPase subunit alpha [K02111; EC 7.1.2.2, 7.2.2.1]
* atpD (ABYF36_01640): F-type H+/Na+-transporting ATPase subunit beta [K02112; EC 7.1.2.2, 7.2.2.1]
* atpH (ABYF36_01655): F-type H+-transporting ATPase subunit delta [K02113]

Modules complete in this genome:
* Lysine biosynthesis, DAP dehydrogenase pathway, aspartate => lysine (M00526)
* Valine/isoleucine biosynthesis, pyruvate => valine / 2-oxobutanoate => isoleucine (M00019)
* Serine biosynthesis, glycerate-3P => serine (M00020)
* Cysteine biosynthesis, serine => cysteine (M00021)
* Histidine biosynthesis, PRPP => histidine (M00026)
* Ornithine biosynthesis, glutamate => ornithine (M00028)
* De novo purine biosynthesis, PRPP + glutamine => IMP (M00048)
* Adenine ribonucleotide biosynthesis, IMP => ADP,ATP (M00049)
* Deoxyribonucleotide biosynthesis, ADP/GDP/CDP/UDP => dATP/dGTP/dCTP/dUTP (M00053)
* NADH:quinone oxidoreductase, prokaryotes (M00144)
* Citrate cycle, first carbon oxidation, oxaloacetate => 2-oxoglutarate (M00010)
* Citrate cycle, second carbon oxidation, 2-oxoglutarate => oxaloacetate (M00011)
* Glycolysis, core module involving three-carbon compounds (M00002)
* Pentose phosphate pathway, oxidative phase, glucose-6P => ribulose-5P (M00006)
* Glycolysis (Embden-Meyerhof pathway), glucose => pyruvate (M00001)
* Proline biosynthesis, glutamate => proline (M00015)
* Coenzyme A biosynthesis, pantothenate => CoA (M00120)
* UDP-Glc biosynthesis, Glc => UDP-Glc (M00549)
* Galactose degradation, Leloir pathway, galactose => alpha-D-glucose-1P (M00632)
* UDP-Gal biosynthesis, Gal => UDP-Gal (M00554)
* Isoleucine biosynthesis, threonine => 2-oxobutanoate => isoleucine (M00570)
* F-type ATPase, prokaryotes and chloroplasts (M00157)
* Phosphate acetyltransferase-acetate kinase pathway, acetyl-CoA => acetate (M00579)
* Leucine biosynthesis, 2-oxoisovalerate => 2-oxoisocaproate (M00432)
* Pyruvate oxidation, pyruvate => acetyl-CoA (M00307)
* Lipoic acid biosynthesis, plants and bacteria, octanoyl-ACP => dihydrolipoyl-E2/H (M00881)
* Pyridoxal phosphate biosynthesis, R5P + glyceraldehyde-3P + glutamine => pyridoxal-P (M00916)
* UDP-ManNAcA biosynthesis, UDP-GlcNAc => UDP-ManNAcA (M01014)
* UDP-Galf biosynthesis, UDP-Glc => UDP-Galf (M01004)
* GDP-Man biosynthesis, Fru-6P => GDP-Man (M01000)
